One subsystem of draft (petemeng/metagenomics-best-practices), a genome-scale metabolic model of an organism or community that the file does not name: 14 reactions and 10 genes.
The model file names no subsystems; reactions are grouped by the subsystem or pathway that their identifiers have in BiGG, VMH, KEGG or MetaCyc, so a group may be only a fragment of its pathway.

1. 3-sulfino-alanine transaminase (irreversible), EC 2.6.1.1
   3-Sulfino-L-alanine + 2-Oxoglutarate + H+ <=> 3-Sulfinopyruvate + L-Glutamate  (cytosol)

2. Alanyl aminopeptidase (cys-gly), EC 3.4.11.1, 3.4.11.2, 3.4.11.23, 3.4.13.-, 3.4.13.18
   Cys Gly + H2O => L-Cysteine + Glycine  (cytosol)
   Genes: TRUNC_070__k141_21507_141 or TRUNC_070__k141_21507_84

3. Cysteine transaminase, EC 2.6.1.1, 2.6.1.3
   2-Oxoglutarate + L-Cysteine => L-Glutamate + Mercaptopyruvate  (cytosol)
   Genes: TRUNC_070__k141_49171_5

4. ASPA2
   3-Sulfino-L-alanine + 2-Oxoglutarate + H+ => 3-Sulfinopyruvate + L-Glutamate  (cytosol)
   Genes: TRUNC_070__k141_49171_5

5. Sulfate adenyltransferase, EC 2.7.7.4
   ATP + GTP + H2O + Sulfate => Adenosine 5'-phosphosulfate + GDP + Phosphate + Diphosphate  (cytosol)
   Genes: TRUNC_070__k141_16170_39

6. Adenylyl-sulfate kinase, EC 2.7.1.25
   Adenosine 5'-phosphosulfate + ATP => ADP + H+ + 3'-Phosphoadenylyl sulfate  (cytosol)
   Genes: TRUNC_070__k141_16170_39

7. Phosphoadenylyl-sulfate reductase (thioredoxin), EC 1.8.4.8
   3'-Phosphoadenylyl sulfate + Reduced thioredoxin => 2 H+ + Adenosine 3',5'-bisphosphate + Sulfite + Oxidized thioredoxin  (cytosol)
   Genes: TRUNC_070__k141_10972_26 or TRUNC_070__k141_16170_41

8. 3',5'-bisphosphate nucleotidase, EC 3.1.3.7, 3.1.3.97
   H2O + Adenosine 3',5'-bisphosphate => AMP + Phosphate  (cytosol)

9. Sulfite reductase (NADPH2), EC 1.8.1.2
   5 H+ + 3 NADPH + Sulfite => 3 H2O + Hydrogen sulfide + 3 NADP+  (cytosol)
   Genes: TRUNC_070__k141_21507_147

10. Cysteine synthase, EC 2.5.1.47, 2.5.1.65
   O-Acetyl-L-serine + Hydrogen sulfide => Acetate + L-Cysteine + H+  (cytosol)
   Genes: TRUNC_070__k141_50134_80

11. Phosphoadenylyl-sulfate reductase (glutaredoxin), EC 1.8.4.8
   Glutaredoxin (reduced) + 3'-Phosphoadenylyl sulfate => Glutaredoxin (oxidized) + 2 H+ + Adenosine 3',5'-bisphosphate + Sulfite  (cytosol)
   Genes: TRUNC_070__k141_42102_17

12. Serine O-acetyltransferase, EC 2.3.1.30
   Acetyl-CoA + L-Serine <=> O-Acetyl-L-serine + CoA  (cytosol)
   Genes: TRUNC_070__k141_21507_135

13. O-acetyl-L-serine sulfhydrylase, EC 2.5.1.47
   O-Acetyl-L-serine + Thiosulfate => Acetate + S-Sulfo-L-cysteine  (cytosol)
   Genes: TRUNC_070__k141_50134_80

14. S-sulfo-L-cysteine sulfite lyase
   2 Reduced glutathione + S-Sulfo-L-cysteine => L-Cysteine + Oxidized glutathione + H+ + Sulfite  (cytosol)

Genes: TRUNC_070__k141_16170_39, TRUNC_070__k141_21507_141, TRUNC_070__k141_21507_84, TRUNC_070__k141_49171_5, TRUNC_070__k141_50134_80, TRUNC_070__k141_10972_26, TRUNC_070__k141_16170_41, TRUNC_070__k141_42102_17, TRUNC_070__k141_21507_135, TRUNC_070__k141_21507_147

Subsystem: Cysteine Metabolism